Generated by homology with MetaCyc database (JunGeng/Microbiota-D3): sucrose degradation I (sucrose phosphotransferase)
Organism: Streptococcus sp. C150
3 reactions and 3 genes.

1. Enzyme IIscr (SUCROSEPHOSPHO-RXN), EC 2.7.1.211
   Hpr-pi-phospho-L-histidines + sucrose => sucrose 6G-phosphate + -His-  (system)
   Genes: WP_037609077.1
   Rhea 49237; KEGG R00811

2. sucrose hydrolase;sucrase;sucrose-6-phosphate hydrolase (3.2.1.26-RXN)
   sucrose 6G-phosphate + H2O => beta-D-fructofuranose + beta-D-glucose 6-phosphate  (system)
   Genes: WP_008535583.1
   Rhea 33792

3. fructokinase;ATP:D-fructose 6-phosphotransferase;manno(fructo)kinase (FRUCTOKINASE-RXN), EC 2.7.1.4
   ATP + beta-D-fructofuranose => ADP + beta-D-fructofuranose 6-phosphate + H+  (system)
   Genes: WP_008535580.1
   Rhea 16126; KEGG R00760